L-selenocysteine biosynthesis I (bacteria) in Brevibacterium linens
Subsystem of Brevibacterium_linens_Metacyc (JunGeng/Microbiota-D3), a genome-scale metabolic model of Brevibacterium linens. It holds 3 reactions and 3 genes.

- ATP + selenide + H2O => AMP + phosphate + selenophosphate in the system. selenide, water dikinase;selenophosphate synthetase (EC 2.7.9.3), encoded by WP_062860375.1.
- L-seryl-SEC-tRNAs + selenophosphate => Charged-SEC-tRNAs + phosphate in the system. selenocysteine synthase (EC 2.9.1.1), encoded by WP_062860374.1.
- ATP + L-serine + ALA-tRNAs => AMP + L-seryl-SEC-tRNAs + diphosphate in the system. seryl-tRNAsec synthetase;L-serine:tRNASec ligase (AMP-forming) (EC 6.1.1.11), encoded by WP_062862499.1.